Path2Models BMID000000141853: Fatty acid biosynthesis
Organism: Salmonella enterica subsp. enterica serovar Typhimurium str. T000240
43 reactions and 14 genes.
The model assigns no subsystems; reactions are grouped by the KEGG pathway of their KEGG reaction, so a group may be only a fragment of its pathway. Arrows are two-way because the pipeline did not curate directions.

1. R07765 (MNXR1839_i), EC 1.3.1.93
   H(+) + NADH(2-) + (2E)-Octadecenoyl-[acp] <-> Octadecanoyl-[acyl-carrier protein] + NAD(+)  (intracellular)
   Genes: STMDT12_C17210

2. Hexadecanoyl-[acyl-carrier protein]:malonyl-CoA C-acyltransferase(decarboxylating, oxoacyl- and enoyl-reducing) (MNXR1835_i), EC 1.3.1.9, 2.3.1.86
   H(+) + NADH(2-) + trans-Hexadec-2-enoyl-[acp] <-> NAD(+) + palmitoyl-[acyl-carrier protein]  (intracellular)
   Genes: STMDT12_C17210

3. R07762 (MNXR36453_i), EC 2.3.1.179, 2.3.1.199, 2.3.1.41
   CO(2) + 3-Oxostearoyl-[acp] + holo-[acyl-carrier protein] <-> carboxyacetyl-[acyl-carrier protein] + palmitoyl-[acyl-carrier protein]  (intracellular)
   Genes: STMDT12_C12160 or STMDT12_C24000

4. Hexadecanoyl-[acyl-carrier protein:malonyl-CoA C-acyltransferase(decarboxylating, oxoacyl- and enoyl-reducing and thioester-hydrolysing) (MNXR1836_i), EC 1.3.1.10, 2.3.1.85
   H(+) + trans-Hexadec-2-enoyl-[acp] + NADPH <-> NADP(+) + palmitoyl-[acyl-carrier protein]  (intracellular)
   Genes: STMDT12_C17210

5. R07763 (MNXR192_i), EC 1.1.1.100
   H(+) + 3-Oxostearoyl-[acp] + NADPH <-> 3-Hydroxyoctadecanoyl-[acp] + NADP(+)  (intracellular)
   Genes: STMDT12_C12140

6. R07764 (MNXR148_i), EC 4.2.1.134
   H2O + (2E)-Octadecenoyl-[acp] <-> 3-Hydroxyoctadecanoyl-[acp]  (intracellular)
   Genes: STMDT12_C02280

7. (3R)-3-Hydroxypalmitoyl-[acyl-carrier-protein]:NADP+ oxidoreductase (MNXR190_i), EC 1.1.1.100, 2.3.1.85, 2.3.1.86
   H(+) + 3-oxopalmitoyl-[acyl-carrier protein] + NADPH <-> (3R)-3-Hydroxypalmitoyl-[acyl-carrier protein] + NADP(+)  (intracellular)
   Genes: STMDT12_C12140

8. (3R)-3-Hydroxypalmitoyl-[acyl-carrier-protein] hydro-lyase (MNXR146_i), EC 2.3.1.85, 2.3.1.86, 4.2.1.59, 4.2.1.61
   H2O + trans-Hexadec-2-enoyl-[acp] <-> (3R)-3-Hydroxypalmitoyl-[acyl-carrier protein]  (intracellular)
   Genes: STMDT12_C02280 or STMDT12_C10890

9. (3R)-3-Hydroxytetradecanoyl-[acyl-carrier-protein]:NADP+ oxidoreductase (MNXR188_i), EC 1.1.1.100, 2.3.1.85, 2.3.1.86
   H(+) + 3-Oxotetradecanoyl-[acp] + NADPH <-> (3R)-3-Hydroxytetradecanoyl-[acyl-carrier protein] + NADP(+)  (intracellular)
   Genes: STMDT12_C12140

10. (3R)-3-Hydroxypalmitoyl-[acyl-carrier-protein] hydro-lyase (MNXR144_i), EC 2.3.1.85, 2.3.1.86, 4.2.1.59, 4.2.1.61
   H2O + trans-Tetradec-2-enoyl-[acp] <-> (3R)-3-Hydroxytetradecanoyl-[acyl-carrier protein]  (intracellular)
   Genes: STMDT12_C02280 or STMDT12_C10890

11. (3R)-3-Hydroxydodecanoyl-[acyl-carrier-protein]:NADP+ oxidoreductase (MNXR186_i), EC 1.1.1.100, 2.3.1.85, 2.3.1.86
   H(+) + 3-Oxododecanoyl-[acp] + NADPH <-> (R)-3-Hydroxydodecanoyl-[acp] + NADP(+)  (intracellular)
   Genes: STMDT12_C12140

12. (3R)-3-Hydroxybutanoyl-[acyl-carrier-protein] hydro-lyase (MNXR142_i), EC 2.3.1.85, 2.3.1.86, 4.2.1.58, 4.2.1.59, 4.2.1.60, 4.2.1.61
   H2O + trans-Dodec-2-enoyl-[acp] <-> (R)-3-Hydroxydodecanoyl-[acp]  (intracellular)
   Genes: STMDT12_C02280 or STMDT12_C10890

13. (3R)-3-Hydroxydecanoyl-[acyl-carrier-protein]:NADP+ oxidoreductase (MNXR185_i), EC 1.1.1.100, 2.3.1.85, 2.3.1.86
   H(+) + 3-Oxodecanoyl-[acp] + NADPH <-> (3R)-3-Hydroxydecanoyl-[acyl-carrier protein] + NADP(+)  (intracellular)
   Genes: STMDT12_C12140

14. (3R)-3-Hydroxybutanoyl-[acyl-carrier-protein] hydro-lyase (MNXR141_i), EC 2.3.1.85, 2.3.1.86, 4.2.1.58, 4.2.1.59, 4.2.1.60, 4.2.1.61
   H2O + trans-Dec-2-enoyl-[acp] <-> (3R)-3-Hydroxydecanoyl-[acyl-carrier protein]  (intracellular)
   Genes: STMDT12_C02280 or STMDT12_C10890

15. (3R)-3-Hydroxyoctanoyl-[acyl-carrier-protein]:NADP+ oxidoreductase (MNXR196_i), EC 1.1.1.100, 2.3.1.85, 2.3.1.86
   H(+) + 3-Oxooctanoyl-[acp] + NADPH <-> (3R)-3-Hydroxyoctanoyl-[acyl-carrier protein] + NADP(+)  (intracellular)
   Genes: STMDT12_C12140

16. (3R)-3-Hydroxybutanoyl-[acyl-carrier-protein] hydro-lyase (MNXR152_i), EC 2.3.1.85, 2.3.1.86, 4.2.1.58, 4.2.1.59, 4.2.1.61
   H2O + trans-Oct-2-enoyl-[acp] <-> (3R)-3-Hydroxyoctanoyl-[acyl-carrier protein]  (intracellular)
   Genes: STMDT12_C02280 or STMDT12_C10890

17. (3R)-3-Hydroxyhexanoyl-[acyl-carrier-protein]:NADP+ oxidoreductase (MNXR195_i), EC 1.1.1.100, 2.3.1.85, 2.3.1.86
   H(+) + 3-Oxohexanoyl-[acp] + NADPH <-> (R)-3-Hydroxyhexanoyl-[acp] + NADP(+)  (intracellular)
   Genes: STMDT12_C12140

18. (3R)-3-Hydroxybutanoyl-[acyl-carrier-protein] hydro-lyase (MNXR151_i), EC 2.3.1.85, 2.3.1.86, 4.2.1.58, 4.2.1.59
   H2O + trans-Hex-2-enoyl-[acp] <-> (R)-3-Hydroxyhexanoyl-[acp]  (intracellular)
   Genes: STMDT12_C02280 or STMDT12_C10890

19. (3R)-3-Hydroxybutanoyl-[acyl-carrier protein]:NADP+ oxidoreductase (MNXR15709_i), EC 1.1.1.100, 2.3.1.85, 2.3.1.86
   H(+) + acetoacetyl-[acyl-carrier protein] + NADPH <-> NADP(+) + (3R)-3-Hydroxybutanoyl-[acyl-carrier protein]  (intracellular)
   Genes: STMDT12_C12140

20. (3R)-3-Hydroxybutanoyl-[acyl-carrier-protein] hydro-lyase (MNXR7646_i), EC 4.2.1.58, 4.2.1.59
   H2O + But-2-enoyl-[acyl-carrier protein] <-> (3R)-3-Hydroxybutanoyl-[acyl-carrier protein]  (intracellular)
   Genes: STMDT12_C02280 or STMDT12_C10890

21. Tetradecanoyl-[acyl-carrier protein]:malonyl-CoA C-acyltransferase(decarboxylating, oxoacyl- and enoyl-reducing and thioester-hydrolysing) (MNXR1832_i), EC 1.3.1.10, 2.3.1.85
   H(+) + trans-Tetradec-2-enoyl-[acp] + NADPH <-> NADP(+) + myristoyl-[acyl-carrier protein]  (intracellular)
   Genes: STMDT12_C17210

22. Tetradecanoyl-[acyl-carrier protein]:malonyl-[acyl-carrier-protein] C-acyltransferase (decarboxylating) (MNXR36129_i), EC 2.3.1.179, 2.3.1.180, 2.3.1.41, 2.3.1.85, 2.3.1.86
   CO(2) + 3-oxopalmitoyl-[acyl-carrier protein] + holo-[acyl-carrier protein] <-> carboxyacetyl-[acyl-carrier protein] + myristoyl-[acyl-carrier protein]  (intracellular)
   Genes: STMDT12_C12160 or STMDT12_C24000

23. Acyl-[acyl-carrier-protein]:malonyl-[acyl-carrier-protein] C-acyltransferase (decarboxylating) (MNXR36022_i), EC 2.3.1.179, 2.3.1.180, 2.3.1.41, 2.3.1.85, 2.3.1.86
   acetyl-[acyl-carrier protein] + carboxyacetyl-[acyl-carrier protein] <-> acetoacetyl-[acyl-carrier protein] + CO(2) + holo-[acyl-carrier protein]  (intracellular)
   Genes: STMDT12_C12120 or STMDT12_C24000 or STMDT12_C12160

24. acetyl-CoA:[acyl-carrier-protein] S-acetyltransferase (MNXR35617_i), EC 2.3.1.179, 2.3.1.180, 2.3.1.38, 2.3.1.41, 2.3.1.85, 2.3.1.86
   CoA + acetyl-[acyl-carrier protein] <-> acetyl-CoA(4-) + holo-[acyl-carrier protein]  (intracellular)
   Genes: STMDT12_C12120

25. dodecanoyl-[acyl-carrier-protein]:malonyl-[acyl-carrier-protein] C-acyltransferase (decarboxylating) (MNXR54913_i), EC 2.3.1.179, 2.3.1.180, 2.3.1.41, 2.3.1.85, 2.3.1.86
   CO(2) + 3-Oxotetradecanoyl-[acp] + holo-[acyl-carrier protein] <-> carboxyacetyl-[acyl-carrier protein] + a dodecanoyl-[acp]  (intracellular)
   Genes: STMDT12_C12160 or STMDT12_C24000

26. Dodecanoyl-[acyl-carrier protein]:malonyl-CoA C-acyltransferase(decarboxylating, oxoacyl- and enoyl-reducing) (MNXR55308_i), EC 1.3.1.9, 2.3.1.86
   H(+) + NADH(2-) + trans-Dodec-2-enoyl-[acp] <-> a dodecanoyl-[acp] + NAD(+)  (intracellular)
   Genes: STMDT12_C17210

27. Dodecanoyl-[acyl-carrier protein]: malonyl-CoA C-acyltransferase(decarboxylating, oxoacyl- and enoyl-reducing and thioester-hydrolysing) (MNXR55309_i), EC 1.3.1.10, 2.3.1.85
   H(+) + trans-Dodec-2-enoyl-[acp] + NADPH <-> NADP(+) + a dodecanoyl-[acp]  (intracellular)
   Genes: STMDT12_C17210

28. Decanoyl-[acyl-carrier protein]:malonyl-CoA C-acyltransferase(decarboxylating, oxoacyl- and enoyl-reducing and thioester-hydrolysing) (MNXR1826_i), EC 1.3.1.10, 2.3.1.85
   H(+) + trans-Dec-2-enoyl-[acp] + NADPH <-> decanoyl-[acyl-carrier protein] + NADP(+)  (intracellular)
   Genes: STMDT12_C17210

29. Decanoyl-[acyl-carrier protein]:malonyl-[acyl-carrier-protein] C-acyltransferase (decarboxylating) (MNXR36128_i), EC 2.3.1.179, 2.3.1.180, 2.3.1.41, 2.3.1.85, 2.3.1.86
   CO(2) + 3-Oxododecanoyl-[acp] + holo-[acyl-carrier protein] <-> decanoyl-[acyl-carrier protein] + carboxyacetyl-[acyl-carrier protein]  (intracellular)
   Genes: STMDT12_C12160 or STMDT12_C24000

30. Decanoyl-[acyl-carrier protein]:malonyl-CoA C-acyltransferase(decarboxylating, oxoacyl- and enoyl-reducing) (MNXR1825_i), EC 1.3.1.9, 2.3.1.86
   H(+) + NADH(2-) + trans-Dec-2-enoyl-[acp] <-> decanoyl-[acyl-carrier protein] + NAD(+)  (intracellular)
   Genes: STMDT12_C17210

31. Tetradecanoyl-[acyl-carrier protein]:malonyl-CoA C-acyltransferase(decarboxylating, oxoacyl- and enoyl-reducing) (MNXR1831_i), EC 1.3.1.9, 2.3.1.86
   H(+) + NADH(2-) + trans-Tetradec-2-enoyl-[acp] <-> myristoyl-[acyl-carrier protein] + NAD(+)  (intracellular)
   Genes: STMDT12_C17210

32. Octanoyl-[acyl-carrier protein]:malonyl-CoA C-acyltransferase(decarboxylating, oxoacyl- and enoyl-reducing) (MNXR1847_i), EC 1.3.1.9, 2.3.1.86
   H(+) + NADH(2-) + trans-Oct-2-enoyl-[acp] <-> NAD(+) + octanoyl-[acyl-carrier protein]  (intracellular)
   Genes: STMDT12_C17210

33. Hexanoyl-[acyl-carrier protein]:malonyl-CoA C-acyltransferase(decarboxylating, oxoacyl- and enoyl-reducing) (MNXR1845_i), EC 1.3.1.9, 2.3.1.86
   H(+) + NADH(2-) + trans-Hex-2-enoyl-[acp] <-> Hexanoyl-[acp] + NAD(+)  (intracellular)
   Genes: STMDT12_C17210

34. hexanoyl-[acyl-carrier protein]:malonyl-[acyl-carrier-protein] C-acyltransferase (decarboxylating) (MNXR36126_i), EC 2.3.1.179, 2.3.1.180, 2.3.1.41, 2.3.1.85, 2.3.1.86
   CO(2) + 3-Oxooctanoyl-[acp] + holo-[acyl-carrier protein] <-> carboxyacetyl-[acyl-carrier protein] + Hexanoyl-[acp]  (intracellular)
   Genes: STMDT12_C12160 or STMDT12_C24000

35. Hexanoyl-[acyl-carrier protein]:oxoacyl- and enoyl-reducing and thioester-hydrolysing) (MNXR1846_i), EC 1.3.1.10, 2.3.1.85
   H(+) + trans-Hex-2-enoyl-[acp] + NADPH <-> Hexanoyl-[acp] + NADP(+)  (intracellular)
   Genes: STMDT12_C17210

36. Octanoyl-[acyl-carrier protein]:malonyl-CoA C-acyltransferase(decarboxylating, oxoacyl- and enoyl-reducing and thioester-hydrolysing) (MNXR1848_i), EC 1.3.1.10, 2.3.1.85
   H(+) + trans-Oct-2-enoyl-[acp] + NADPH <-> NADP(+) + octanoyl-[acyl-carrier protein]  (intracellular)
   Genes: STMDT12_C17210

37. Butyryl-[acyl-carrier protein]:malonyl-CoA C-acyltransferase(decarboxylating, oxoacyl- and enoyl-reducing and thioester-hydrolysing) (MNXR1844_i), EC 1.3.1.10
   H(+) + But-2-enoyl-[acyl-carrier protein] + NADPH <-> Butyryl-[acp] + NADP(+)  (intracellular)
   Genes: STMDT12_C17210

38. butyryl-[acyl-carrier protein]:malonyl-[acyl-carrier-protein] C-acyltransferase (decarboxylating) (MNXR36125_i), EC 2.3.1.179, 2.3.1.180, 2.3.1.41, 2.3.1.85, 2.3.1.86
   CO(2) + 3-Oxohexanoyl-[acp] + holo-[acyl-carrier protein] <-> carboxyacetyl-[acyl-carrier protein] + Butyryl-[acp]  (intracellular)
   Genes: STMDT12_C12160 or STMDT12_C24000

39. Butyryl-[acyl-carrier protein]:malonyl-CoA C-acyltransferase(decarboxylating, oxoacyl- and enoyl-reducing) (MNXR1843_i), EC 1.3.1.9, 2.3.1.86
   H(+) + NADH(2-) + But-2-enoyl-[acyl-carrier protein] <-> Butyryl-[acp] + NAD(+)  (intracellular)
   Genes: STMDT12_C17210

40. Octanoyl-[acyl-carrier protein]:malonyl-[acyl-carrier-protein] C-acyltransferase (decarboxylating) (MNXR36127_i), EC 2.3.1.179, 2.3.1.180, 2.3.1.41, 2.3.1.85, 2.3.1.86
   CO(2) + 3-Oxodecanoyl-[acp] + holo-[acyl-carrier protein] <-> carboxyacetyl-[acyl-carrier protein] + octanoyl-[acyl-carrier protein]  (intracellular)
   Genes: STMDT12_C12160 or STMDT12_C24000

41. Malonyl-CoA:[acyl-carrier-protein] S-malonyltransferase (MNXR35619_i), EC 2.3.1.0, 2.3.1.39, 2.3.1.85, 2.3.1.86
   CoA + carboxyacetyl-[acyl-carrier protein] <-> malonyl-CoA(5-) + holo-[acyl-carrier protein]  (intracellular)
   Genes: STMDT12_C12130

42. Acetyl-CoA:carbon-dioxide ligase (ADP-forming) (MNXR358_i), EC 6.4.1.2
   H(+) + malonyl-CoA(5-) + ADP + phosphate <-> acetyl-CoA(4-) + ATP + bicarbonate  (intracellular)
   Genes: STMDT12_C02330 or STMDT12_C23880 or STMDT12_C34380 or STMDT12_C34390

43. Palmitate:CoA ligase (AMP-forming) (MNXR2003_i), EC 6.2.1.12, 6.2.1.3
   diphosphate(3-) + AMP + palmitoyl-CoA <-> palmitate + CoA + ATP  (intracellular)
   Genes: STMDT12_C18390 or MetaCyc_GH9O_1395_MONOMER

Genes: STMDT12_C17210, STMDT12_C02280, STMDT12_C12160, STMDT12_C24000, STMDT12_C12140, STMDT12_C12120, STMDT12_C10890, STMDT12_C12130, STMDT12_C18390, MetaCyc_GH9O_1395_MONOMER, STMDT12_C02330, STMDT12_C23880, STMDT12_C34380, STMDT12_C34390